Path2Models BMID000000142480: Biosynthesis of unsaturated fatty acids
Organism: Ruminococcus bromii L2-63
5 reactions and 8 genes.
The model assigns no subsystems; reactions are grouped by the KEGG pathway of their KEGG reaction, so a group may be only a fragment of its pathway. Arrows are two-way because the pipeline did not curate directions.

- H2O + (2E)-Octadecenoyl-[acp] ⇌ 3-Hydroxyoctadecanoyl-[acp] in the intracellular. R07764 (EC 4.2.1.134), encoded by RBR_01640 or RBR_12110. KEGG R07764.
- H(+) + 3-Oxostearoyl-[acp] + NADPH ⇌ 3-Hydroxyoctadecanoyl-[acp] + NADP(+) in the intracellular. R07763 (EC 1.1.1.100), encoded by RBR_01610 or RBR_07750 or RBR_12120. KEGG R07763.
- H(+) + 3-oxooctadecanoyl-CoA(4-) + NADPH ⇌ 3-hydroxyoctadecanoyl-CoA(4-) + NADP(+) in the intracellular. R07759 (EC 1.1.1.-, 1.1.1.211, 1.1.1.330), encoded by RBR_01610 or RBR_07750 or RBR_12120. KEGG R07759.
- CO(2) + 3-Oxostearoyl-[acp] + holo-[acyl-carrier protein] ⇌ carboxyacetyl-[acyl-carrier protein] + palmitoyl-[acyl-carrier protein] in the intracellular. R07762 (EC 2.3.1.179, 2.3.1.199, 2.3.1.41), encoded by RBR_01620 or RBR_12130. KEGG R07762.
- H(+) + NADH(2-) + (2E)-Octadecenoyl-[acp] ⇌ Octadecanoyl-[acyl-carrier protein] + NAD(+) in the intracellular. R07765 (EC 1.3.1.93), encoded by RBR_01590. KEGG R07765.

Genes: RBR_01640, RBR_12110, RBR_01620, RBR_12130, RBR_01610, RBR_07750, RBR_12120, RBR_01590